One subsystem of LPL_RA9 (Devlin-Moyer/macaw), a genome-scale metabolic model of Lactiplantibacillus plantarum WCFS1: 4 reactions and 4 genes.

1. thymidine kinase, EC 2.7.1.145, 2.7.1.21
   ATP + thymidine -> ADP + H+ + dTMP  (system)
   Genes: lp_2379

2. 2'-deoxyuridine kinase;2''-deoxyuridine kinase;2'-deoxyuridinee kinase, EC 2.7.1.145, 2.7.1.21
   ATP + 2'-deoxyuridine -> ADP + dUMP + H+  (system)
   Genes: lp_2379

3. thymidylate synthase;dTMP synthase;5,10-methylenetetrahydrofolate:dUMP C-methyltransferase, EC 2.1.1.45
   dUMP + (-)CH2H4folate -> DIHYDROFOLATE-GLU-N + dTMP  (system)
   Genes: lp_1870

4. 2'-deoxycytidine kinase, EC 2.7.1.74
   2'-deoxycytidine + Nucleoside-Triphosphates -> dCMP + Nucleoside-Diphosphates + H+  (system)
   Genes: lp_1011 or lp_1329

Subsystem: pyrimidine deoxyribonucleosides salvage